One subsystem of 230_or_mb1_mdr_rdr_dp_mb2_lib_bz_fix (JorgeAEP/JorgeEspejel_MasterThesis), a genome-scale metabolic model of an organism or community that the file does not name: 4 reactions and 4 genes.
The model file names no subsystems; reactions are grouped by the subsystem or pathway that their identifiers have in BiGG, VMH, KEGG or MetaCyc, so a group may be only a fragment of its pathway.

- Fumarate + Menaquinol 6 → Menaquinone 6 + Succinate in the cytosol. FRD5 (EC 1.3.99.1), no gene assigned. MetaNetX MNXR99640.
- ATP + Bicarbonate + Pyruvate → ADP + H+ + Oxaloacetate + Phosphate in the cytosol. Pyruvate carboxylase (EC 6.4.1.1), encoded by OLAFBI_01347. Rhea 20844, 20845; KEGG R00344; MetaNetX MNXR102391.
- Dihydrolipoamide + NAD+ → H+ + Lipoamide + NADH in the cytosol. Pyruvate dehydrogenase (dihydrolipoamide dehydrogenase) reversible (EC 1.8.1.4), encoded by OLAFBI_01653 or OLAFBI_04297. Rhea 33059, 33060; KEGG R01698; MetaNetX MNXR100066.
- 2-Oxoglutarate + H+ + Lipoamide ⇌ CO2 + S Succinyldihydrolipoamide in the cytosol. Oxoglutarate dehydrogenase (lipoamide) (EC 1.2.4.2), encoded by OLAFBI_03288. MetaNetX MNXR95657.

Genes: OLAFBI_03288, OLAFBI_01347, OLAFBI_01653, OLAFBI_04297

Subsystem: TCA cycle